1235793.0 (lanl/friendlyNets): superpathway of chorismate metabolism
Organism: Lachnospiraceae bacterium MD335
3 reactions.
The model file names no subsystems; reactions are grouped by the subsystem or pathway that their identifiers have in BiGG, VMH, KEGG or MetaCyc, so a group may be only a fragment of its pathway.

reaction | equation | compartment | EC | gene rule | PMID
rxn08333_c0: 1,4-dihydroxy-2-naphthoate octaprenyltransferase | 1-4-Dihydroxy-2-naphthoate + Farnesylfarnesylgeraniol => 2-Demethylmenaquinol 8 + CO2 + PPi | cytosol | 2.5.1.74 | - | -
rxn08130_c0: S-adenosylmethione:2-demthylmenaquinole methyltransferase (menaquinone 8) | S-Adenosyl-L-methionine + 2-Demethylmenaquinol 8 => Menaquinol 8 + S-Adenosyl-homocysteine + H+ | cytosol | 2.1.1.163 | - | -
rxn40674_c0: 5-demethylubiquinone-8 methyltransferase | S-Adenosyl-L-methionine + 2-Octaprenyl-3-methyl-5-hydroxy-6-methoxy-1,4-benzoquinone => S-Adenosyl-homocysteine + H+ + Ubiquinol-8 | cytosol | 2.1.1.64 | - | -